Thiamine metabolism in an organism or community that the file does not name
Subsystem of SRR9222033.asm1 (Gibbons-Lab/2021_microbiome_course_data), a genome-scale metabolic model of an organism or community that the file does not name. It holds 3 reactions and 3 genes.
The model file names no subsystems; reactions are grouped by the subsystem or pathway that their identifiers have in BiGG, VMH, KEGG or MetaCyc, so a group may be only a fragment of its pathway.

reaction | equation | compartment | EC | gene rule | PMID
4 amino 5 hydroxymethyl 2 methylpyrimidine synthetase | 5-amino-1-(5-phospho-D-ribosyl)imidazole + 2 H+ -> 4-Amino-5-hydroxymethyl-2-methylpyrimidine + Glycolaldehyde + Phosphate | cytosol | - | k141_102_250 or k141_192_5 | -
Thiamin phosphatase | H2O + Thiamin monophosphate -> Phosphate + Thiamin | cytosol | 3.1.3.2 | k141_169_14 | -
Thiaminase | H2O + Thiamin -> 4-Amino-5-hydroxymethyl-2-methylpyrimidine + 4-Methyl-5-(2-hydroxyethyl)-thiazole + H+ | cytosol | 3.5.99.2 | - | -

Genes: k141_102_250, k141_192_5, k141_169_14